beta-D-glucuronide and D-glucuronate degradation in an organism or community that the file does not name
Subsystem of filtered-Reactions.tbl (DriesClose/Validation-PaRMMoSaHN), a genome-scale metabolic model of an organism or community that the file does not name. It holds 8 reactions and 2 genes.

reaction | equation | compartment | EC | gene rule | PMID
rxn01457_c0: D-Galacturonate aldose-ketose-isomerase | D-Galacturonate <=> D-Tagaturonate | cytosol | 5.3.1.12 | OCPOBL_12740 | -
rxn15293_c0: D-Galacturonate aldose-ketose-isomerase | galacturonate <=> D-Tagaturonate | cytosol | 5.3.1.12 | OCPOBL_12740 | -
rxn11513_c0: beta-D-glucuronoside glucuronosohydrolase | H2O + Luteolin 7-O-[beta-D-glucuronosyl-(1->2)-beta-D-glucuronide]-4'-O-beta-D- glucuronide => Glucuronate + Luteolin 7-O-beta-D-diglucuronide | cytosol | 3.2.1.31 | OCPOBL_18500 | -
rxn01080_c0: D-glucuronate aldose-ketose-isomerase | Glucuronate <=> D-Fructuronate | cytosol | 5.3.1.12 | OCPOBL_12740 | -
rxn15213_c0: D-glucuronate aldose-ketose-isomerase | beta-D-Glucuronic acid <=> D-Fructuronate | cytosol | 5.3.1.12 | OCPOBL_12740 | -
rxn11788_c0: SN38 glucuronide glucuronosohydrolase | H2O + SN-38G => Glucuronate + SN-38 | cytosol | 3.2.1.31 | OCPOBL_18500 | -
rxn15725_c0: beta-D-glucuronoside glucuronosohydrolase | H2O + Luteolin 7-O-[beta-D-glucuronosyl-(1->2)-beta-D-glucuronide]-4'-O-beta-D- glucuronide => Luteolin 7-O-beta-D-diglucuronide + beta-D-Glucuronic acid | cytosol | 3.2.1.31 | OCPOBL_18500 | -
rxn15727_c0: SN38 glucuronide glucuronosohydrolase | H2O + SN-38G => SN-38 + beta-D-Glucuronic acid | cytosol | 3.2.1.31 | OCPOBL_18500 | -

Genes: OCPOBL_12740, OCPOBL_18500